Pantothenate and CoA biosynthesis in [Ruminococcus] lactaris (metagenomic species pangenome msp_0250)
Subsystem of Gut microbiome atlas model msp_0250, a genome-scale metabolic model of [Ruminococcus] lactaris (metagenomic species pangenome msp_0250). It holds 12 reactions.
The model file names no subsystems; reactions are grouped by the subsystem or pathway that their identifiers have in BiGG, VMH, KEGG or MetaCyc, so a group may be only a fragment of its pathway.

- 2 Pyruvate + H+ => CO2 + ALCTT in the cytosol. 2-Acetolactate pyruvate-lyase (carboxylating) (EC 2.2.1.6, 4.1.3.18), no gene assigned.
- NADPH + H+ + ALCTT => NADP + 2,3-Dihydroxy-isovalerate in the cytosol. 2,3-Dihydroxy-3-methylbutanoate:NADP+ oxidoreductase (isomerizing) (EC 1.1.1.86), no gene assigned.
- 2,3-Dihydroxy-isovalerate => H2O + 3-Methyl-2-oxobutanoate in the cytosol. 2,3-Dihydroxy-3-methylbutanoate hydro-lyase (EC 4.2.1.9), no gene assigned.
- NADPH + H+ + 2-Dehydropantoate => NADP + Pantoate in the cytosol. (R)-Pantoate:NADP+ 2-oxidoreductase (EC 1.1.1.169), no gene assigned.
- ATP + Pantetheine => ADP + Phosphopantetheine in the cytosol. ATP:pantothenate 4'-phosphotransferase (EC 2.7.1.33, 2.7.1.34), no gene assigned.
- ATP + Phosphopantetheine <=> PPi + Dephospho-CoA in the cytosol. ATP:pantetheine-4'-phosphate adenylyltransferase (EC 2.7.7.3), no gene assigned.
- ATP + Dephospho-CoA => ADP + CoA in the cytosol. ATP:dephospho-CoA 3'-phosphotransferase (EC 2.7.1.24), no gene assigned.
- ATP + N-Pantothenoylcysteine <=> ADP + (R)-4'-Phosphopantothenoyl-L-cysteine in the cytosol. ATP:pantothenate 4'-phosphotransferase (EC 2.7.1.33), no gene assigned.
- H+ + (R)-4'-Phosphopantothenoyl-L-cysteine => CO2 + Phosphopantetheine in the cytosol. N-[(R)-4'-Phosphopantothenoyl]-L-cysteine carboxy-lyase (EC 4.1.1.36), no gene assigned.
- CoA + apo-ACP => Adenosine 3-5-bisphosphate + ACP in the cytosol. CoA:apo-[acyl-carrier-protein] pantetheinephosphotransferase (EC 2.7.8.7), no gene assigned.
- ATP + PAN => ADP + 4-phosphopantothenate in the cytosol. ATP:pantothenate 4'-phosphotransferase (EC 2.7.1.33), no gene assigned.
- CTP + L-Cysteine + 4-phosphopantothenate => PPi + CMP + (R)-4'-Phosphopantothenoyl-L-cysteine in the cytosol. phosphopantothenate-cysteine ligase (EC 6.3.2.5), no gene assigned.